Metabolism of xenobiotics by cytochrome P450 in Streptococcus salivarius
Subsystem of 1304.1551 (emmamglass/ProbioticsAndWomensHealth), a genome-scale metabolic model of Streptococcus salivarius. It holds 21 reactions and 5 genes.
The model file names no subsystems; reactions are grouped by the subsystem or pathway that their identifiers have in BiGG, VMH, KEGG or MetaCyc, so a group may be only a fragment of its pathway.
Identifiers like sjp:SJA_C1 are KEGG genes, often of other species, which seem to stand in for this genome's matching genes.

1. glutathione-S-transferase, EC 2.5.1.18
   2,3-Epoxyaflatoxin B1 + GSH <=> Aflatoxin B1exo-8,9-epoxide-GSH  (cytosol)
   Genes: sjp:SJA_C1-19860 or sar:SAR0971

2. 1,1-Dichloroethylene-Epoxide:Glutathione S-(Chloroepoxyethyl)Transferase [2-(S-Glutathionyl)Acetyl-Chloride-Forming], EC 2.5.1.18
   2,2-Dichlorooxirane + GSH <=> 2-(S-Glutathionyl)acetyl chloride + H+ + Cl-  (cytosol)
   Genes: sjp:SJA_C1-19860 or sar:SAR0971

3. Trichloroethene:Glutathione S-(1,2-Dichlorovinyl)Transferase, EC 2.5.1.18
   TCE + GSH <=> DCVG + H+ + Cl-  (cytosol)
   Genes: sjp:SJA_C1-19860 or sar:SAR0971

4. 2-(S-Glutathionyl)Acetyl-Chloride:Glutathione 2-(S-Glutathionyl)Acetyltransferase, EC 2.5.1.18
   GSH + 2-(S-Glutathionyl)acetyl chloride <=> 2-(S-Glutathionyl)acetyl glutathione + H+ + Cl-  (cytosol)
   Genes: sjp:SJA_C1-19860 or sar:SAR0971

5. Chloroacetyl-Chloride:Glutathione S-Chloroacetyltransferase, EC 2.5.1.18
   Chloroacetyl chloride + GSH <=> S-(2-Chloroacetyl)glutathione + H+ + Cl-  (cytosol)
   Genes: sjp:SJA_C1-19860 or sar:SAR0971

6. 1-Nitro-5-Hydroxy-6-Glutathionyl-5,6-Dihydronaphthalene Glutathione-Lyase (Epoxide-Forming), EC 2.5.1.18
   1-Nitronaphthalene-5,6-oxide + GSH <=> 1-Nitro-5-hydroxy-6-glutathionyl-5,6-dihydronaphthalene  (cytosol)
   Genes: sjp:SJA_C1-19860 or sar:SAR0971

7. 1-Nitro-7-Hydroxy-8-Glutathionyl-7,8-Dihydronaphthalene Glutathione-Lyase (Epoxide-Forming), EC 2.5.1.18
   1-Nitronaphthalene-7,8-oxide + GSH <=> 1-Nitro-7-hydroxy-8-glutathionyl-7,8-dihydronaphthalene  (cytosol)
   Genes: sjp:SJA_C1-19860 or sar:SAR0971

8. 2,3-Dihydro-2-S-Glutathionyl-3-Hydroxy Bromobenzene Glutathione-Lyase (Epoxide-Forming), EC 2.5.1.18
   Bromobenzene-2,3-oxide + GSH <=> 2,3-Dihydro-2-S-glutathionyl-3-hydroxy bromobenzene  (cytosol)
   Genes: sjp:SJA_C1-19860 or sar:SAR0971

9. 7,8-dihydro-7-hydroxy-8-S-glutathionyl-benzo[a]pyrene hydrolase, EC 2.5.1.18
   Benzo[a]pyrene-cis-7,8-dihydrodiol + GSH <=> 7,8-Dihydro-7-hydroxy-8-S-glutathionyl-benzo[a]pyrene + H2O  (cytosol)
   Genes: sjp:SJA_C1-19860 or sar:SAR0971

10. (1S)-Hydroxy-(2S)-Glutathionyl-1,2-Dihydronaphthalene Glutathione-Lyase (Epoxide-Forming), EC 2.5.1.18
   (1S,2R)-Naphthalene epoxide + GSH <=> (1S)-Hydroxy-(2S)-glutathionyl-1,2-dihydronaphthalene  (cytosol)
   Genes: sjp:SJA_C1-19860 or sar:SAR0971

11. S-(2,2-Dichloro-1-Hydroxy)Ethyl-Glutathione 2,2-Dichloroacetaldehyde-Lyase (Glutathione-Forming), EC 2.5.1.18
   2,2-Dichloroacetaldehyde + GSH <=> S-(2,2-Dichloro-1-hydroxy)ethyl glutathione  (cytosol)
   Genes: sjp:SJA_C1-19860 or sar:SAR0971

12. 4,5-Dihydro-4-Hydroxy-5-S-Glutathionyl-Benzo[A]Pyrene Glutathione-Lyase (Epoxide-Forming), EC 2.5.1.18
   Benzo[a]pyrene-4,5-oxide + GSH <=> 4,5-Dihydro-4-hydroxy-5-S-glutathionyl-benzo[a]pyrene  (cytosol)
   Genes: sjp:SJA_C1-19860 or sar:SAR0971

13. 2-Bromoacetaldehyde:Glutathione S-(Formylmethyl)Transferase, EC 2.5.1.18
   2-Bromoacetaldehyde + GSH <=> HBr + S-(Formylmethyl)glutathione + H+  (cytosol)
   Genes: sjp:SJA_C1-19860 or sar:SAR0971

14. 1,2-Dibromoethane:Glutathione Ethylenetransferase, EC 2.5.1.18
   1,2-Dibromoethane + GSH <=> Glutathione episulfonium ion + H+ + 2 HBr  (cytosol)
   Genes: sjp:SJA_C1-19860 or sar:SAR0971

15. (1R)-Glutathionyl-(2R)-Hydroxy-1,2-Dihydronaphthalene Glutathione-Lyase (Epoxide-Forming), EC 2.5.1.18
   GSH + (1S,2R)-Naphthalene epoxide <=> (1R)-Glutathionyl-(2R)-hydroxy-1,2-dihydronaphthalene  (cytosol)
   Genes: sjp:SJA_C1-19860 or sar:SAR0971

16. 3,4-Dihydro-3-Hydroxy-4-S-Glutathionyl Bromobenzene Glutathione-Lyase (Epoxide-Forming), EC 2.5.1.18
   Bromobenzene-3,4-oxide + GSH <=> 3,4-Dihydro-3-hydroxy-4-S-glutathionyl bromobenzene  (cytosol)
   Genes: sjp:SJA_C1-19860 or sar:SAR0971

17. 1-Nitro-5-Glutathionyl-6-Hydroxy-5,6-Dihydronaphthalene Glutathione-Lyase (Epoxide-Forming), EC 2.5.1.18
   GSH + 1-Nitronaphthalene-5,6-oxide <=> 1-Nitro-5-glutathionyl-6-hydroxy-5,6-dihydronaphthalene  (cytosol)
   Genes: sjp:SJA_C1-19860 or sar:SAR0971

18. (1R)-Hydroxy-(2R)-Glutathionyl-1,2-Dihydronaphthalene Glutathione-Lyase (Epoxide-Forming), EC 2.5.1.18
   (1R,2S)-Naphthalene epoxide + GSH <=> (1R)-Hydroxy-(2R)-glutathionyl-1,2-dihydronaphthalene  (cytosol)
   Genes: sjp:SJA_C1-19860 or sar:SAR0971

19. 1-Nitro-7-Glutathionyl-8-Hydroxy-7,8-Dihydronaphthalene Glutathione-Lyase (Epoxide-Forming), EC 2.5.1.18
   GSH + 1-Nitronaphthalene-7,8-oxide <=> 1-Nitro-7-glutathionyl-8-hydroxy-7,8-dihydronaphthalene  (cytosol)
   Genes: sjp:SJA_C1-19860 or sar:SAR0971

20. 1,2-Dihydronaphthalene-1,2-diol dehydrogenase, EC 1.3.1.20
   1,2-Dihydronaphthalene-1,2-diol + NADP => 1,2-Naphthalenediol + NADPH + H+  (cytosol)
   Genes: pkb:B4V02_20495

21. Trichloroethanol:NAD+ oxidoreductase, EC 1.1.1.1
   Chloral hydrate + NADH + H+ <=> Trichloroethanol + H2O + NAD  (cytosol)
   Genes: stj:SALIVA_1195 or sgo:SGO_1774